One subsystem of iAF692modified (desmondlun/MOST), a genome-scale metabolic model of an organism or community that the file does not name: 6 reactions.
The model file names no subsystems; reactions are grouped by the subsystem or pathway that their identifiers have in BiGG, VMH, KEGG or MetaCyc, so a group may be only a fragment of its pathway.

- Fumarate + H2O ⇌ L-Malate in the cytosol. _fumarase (EC 4.2.1.2), no gene assigned.
- L-Malate + NAD+ → H+ + NADH + Oxaloacetate in the cytosol. malate dehydrogenase (EC 1.1.1.299, 1.1.1.37), no gene assigned.
- Acetyl-CoA + H2O + Oxaloacetate → Citrate + CoA + H+ in the cytosol. citrate synthase (EC 2.3.3.1, 2.3.3.16, 2.3.3.3), no gene assigned.
- Citrate ⇌ Isocitrate in the cytosol. _aconitase (EC 4.2.1.3), no gene assigned.
- Isocitrate + NADP+ ⇌ 2-Oxoglutarate + CO2 + NADPH in the cytosol. isocitrate dehydrogenase NADP (EC 1.1.1.42), no gene assigned.
- 2-Oxoglutarate + CoA + 2 ferredoxin oxidized 2 4Fe-4S ⇌ CO2 + 2 ferredoxin reduced 2 4Fe-4S + H+ + Succinyl-CoA in the cytosol. 2-oxoglutarate synthase reversible, no gene assigned.

Subsystem: Citric Acid Cycle